Cardiolipin Biosynthesis CL(18:4(6Z,9Z,12Z,15Z)/18:2(9Z,12Z)/20:2(11Z,14Z)/16:1(9Z)) (SMP0660510)

Organism: Rattus norvegicus
Category: Metabolite Pathway / Metabolic
Propagated by homology from SMP02

Summary:
Cardiolipin (CL) is an important component of the inner mitochondrial membrane where it constitutes about 20% of the total lipid composition. It is essential for the optimal function of numerous enzymes that are involved in mitochondrial energy metabolism (Wikipedia). Cardiolipin biosynthesis occurs mainly in the mitochondria, but there also exists an alternative synthesis route for CDP-diacylglycerol that takes place in the endoplasmic reticulum. This second route may supplement this pathway. All membrane-localized enzymes are coloured dark green in the image. First, dihydroxyacetone phosphate (or glycerone phosphate) from glycolysis is used by the cytosolic enzyme glycerol-3-phosphate dehydrogenase [NAD(+)] to synthesize sn-glycerol 3-phosphate. Second, the mitochondrial outer membrane enzyme glycerol-3-phosphate acyltransferase esterifies an acyl-group to the sn-1 position of sn-glycerol 3-phosphate to form 1-acyl-sn-glycerol 3-phosphate (lysophosphatidic acid or LPA). Third, the enzyme 1-acyl-sn-glycerol-3-phosphate acyltransferase converts LPA into phosphatidic acid (PA or 1,2-diacyl-sn-glycerol 3-phosphate) by esterifying an acyl-group to the sn-2 position of the glycerol backbone. PA is then transferred to the inner mitochondrial membrane to continue cardiolipin synthesis. Fourth, magnesium-dependent phosphatidate cytidylyltransferase catalyzes the conversion of PA into CDP-diacylglycerol. Fifth, CDP-diacylglycerol--glycerol-3-phosphate 3-phosphatidyltransferase synthesizes phosphatidylglycerophosphate (PGP). Sixth, phosphatidylglycerophosphatase and protein-tyrosine phosphatase dephosphorylates PGP to form phosphatidylglycerol (PG). Last, cardiolipin synthase catalyzes the synthesis of cardiolipin by transferring a phosphatidyl group from a second CDP-diacylglycerol to PG. It requires a divalent metal cation cofactor.

References:
PMID 15057822, PMID 22673903, PMID 15489334, PMID 15632090